Citric Acid Cycle in Pseudomonas putida KT2440
Subsystem of Nogales2008 - Genome-scale metabolic network of Pseudomonas putida (iJN746) (ankueken/network_reduction_by_balanced_complexes), a genome-scale metabolic model of Pseudomonas putida KT2440. It holds 22 reactions and 21 genes.
The model file names no subsystems; reactions are grouped by the subsystem or pathway that their identifiers have in BiGG, VMH, KEGG or MetaCyc, so a group may be only a fragment of its pathway.

1. aconitase (ACONT_f), EC 4.2.1.3
   Citrate => Isocitrate  (cytosol)
   Genes: PP_2112 or PP_2339

2. isocitrate dehydrogenase (NADP) (ICDHyr_f), EC 1.1.1.42
   Isocitrate + NADP+ => 2-Oxoglutarate + CO2 + NADPH  (cytosol)
   Genes: PP_4012 or PP_4011

3. 2-Oxoglutarate dehydrogenase (AKGDH_f), EC 1.2.1.52, 1.2.4.2, 1.8.1.4
   2-Oxoglutarate + CoA + NAD+ => CO2 + NADH + Succinyl-CoA  (cytosol)
   Genes: PP_4189 and PP_4188 and PP_4187

4. 2-Oxoglutarate dehydrogenase (AKGDH_b), EC 1.2.1.52, 1.2.4.2, 1.8.1.4
   CO2 + NADH + Succinyl-CoA => 2-Oxoglutarate + CoA + NAD+  (cytosol)
   Genes: PP_4189 and PP_4188 and PP_4187

5. isocitrate dehydrogenase (NADP) (ICDHyr_b), EC 1.1.1.42
   2-Oxoglutarate + CO2 + NADPH => Isocitrate + NADP+  (cytosol)
   Genes: PP_4012 or PP_4011

6. aconitase (ACONT_b), EC 4.2.1.3
   Isocitrate => Citrate  (cytosol)
   Genes: PP_2112 or PP_2339

7. aconitase (half-reaction A, Citrate hydro-lyase) (ACONTa_f), EC 4.2.1.3
   Citrate => cis-Aconitate + H2O  (cytosol)
   Genes: PP_2112 or PP_2339

8. aconitase (half-reaction B, Isocitrate hydro-lyase) (ACONTb_f), EC 4.2.1.3
   cis-Aconitate + H2O => Isocitrate  (cytosol)
   Genes: PP_2112 or PP_2339

9. aconitase (half-reaction B, Isocitrate hydro-lyase) (ACONTb_b), EC 4.2.1.3
   Isocitrate => cis-Aconitate + H2O  (cytosol)
   Genes: PP_2112 or PP_2339

10. aconitase (half-reaction A, Citrate hydro-lyase) (ACONTa_b), EC 4.2.1.3
   cis-Aconitate + H2O => Citrate  (cytosol)
   Genes: PP_2112 or PP_2339

11. citrate synthase (CS_b), EC 2.3.3.1, 2.3.3.16, 2.3.3.3
   Citrate + CoA + H+ => Acetyl-CoA + H2O + Oxaloacetate  (cytosol)
   Genes: PP_4194

12. citrate synthase (CS_f), EC 2.3.3.1, 2.3.3.16, 2.3.3.3
   Acetyl-CoA + H2O + Oxaloacetate => Citrate + CoA + H+  (cytosol)
   Genes: PP_4194

13. malate dehydrogenase (MDH_b), EC 1.1.1.299, 1.1.1.37
   H+ + NADH + Oxaloacetate => L-Malate + NAD+  (cytosol)
   Genes: PP_0654

14. malate dehydrogenase (MDH_f), EC 1.1.1.299, 1.1.1.37
   L-Malate + NAD+ => H+ + NADH + Oxaloacetate  (cytosol)
   Genes: PP_0654

15. Malate dehydrogenase (ubiquinone 8 as acceptor) (MDH2_b)
   Oxaloacetate + Ubiquinol-8 => L-Malate + Ubiquinone-8  (cytosol)
   Genes: PP_0751 or PP_2925 or PP_1251

16. Malate dehydrogenase (ubiquinone 8 as acceptor) (MDH2_f)
   L-Malate + Ubiquinone-8 => Oxaloacetate + Ubiquinol-8  (cytosol)
   Genes: PP_0751 or PP_2925 or PP_1251

17. fumarase (FUM_b), EC 4.2.1.2
   L-Malate => Fumarate + H2O  (cytosol)
   Genes: PP_0944 or PP_0897 or PP_1755

18. fumarase (FUM_f), EC 4.2.1.2
   Fumarate + H2O => L-Malate  (cytosol)
   Genes: PP_0944 or PP_0897 or PP_1755

19. succinate dehydrogenase (SUCD1_b), EC 1.3.5.1
   FADH2 + Fumarate => FAD + Succinate  (cytosol)
   Genes: PP_4191 and PP_4190 and PP_4192 and PP_4193

20. succinate dehydrogenase (SUCD1_f), EC 1.3.5.1
   FAD + Succinate => FADH2 + Fumarate  (cytosol)
   Genes: PP_4191 and PP_4190 and PP_4192 and PP_4193

21. succinyl-CoA synthetase (ADP-forming) (SUCOAS_f), EC 6.2.1.5
   ATP + CoA + Succinate => ADP + Phosphate + Succinyl-CoA  (cytosol)
   Genes: PP_4186 and PP_4185

22. succinyl-CoA synthetase (ADP-forming) (SUCOAS_b), EC 6.2.1.5
   ADP + Phosphate + Succinyl-CoA => ATP + CoA + Succinate  (cytosol)
   Genes: PP_4186 and PP_4185

Genes: PP_2112, PP_2339, PP_4189, PP_4188, PP_4187, PP_4194, PP_0944, PP_0897, PP_1755, PP_4012, PP_4011, PP_0654, PP_0751, PP_2925, PP_1251, PP_4191, PP_4190, PP_4192, PP_4193, PP_4186, PP_4185